Lactobacillus reuteri strain KLR2003 (Tjmoutinho/Lactobacillus): Methane metabolism
Organism: Limosilactobacillus reuteri
3 reactions and 4 genes.
The model file names no subsystems; reactions are grouped by the subsystem or pathway that their identifiers have in BiGG, VMH, KEGG or MetaCyc, so a group may be only a fragment of its pathway.

1. D-arabino-hex-3-ulose-6-phosphate isomerase, EC 5.3.1.27
   D-arabino-6-Phospho-hex-3-ulose <=> D-fructose-6-phosphate  (cytosol)
   Genes: 1598_._297_._peg_._1487

2. ATP:D-fructose-6-phosphate 1-phosphotransferase, EC 2.7.1.11
   ATP + D-fructose-6-phosphate <=> ADP + H+ + D-fructose-1,6-bisphosphate  (cytosol)
   Genes: 1598_._297_._peg_._602 or 1598_._297_._peg_._878

3. D-fructose-1,6-bisphosphate D-glyceraldehyde-3-phosphate-lyase (glycerone-phosphate-forming), EC 4.1.2.13
   D-fructose-1,6-bisphosphate <=> Glycerone-phosphate + Glyceraldehyde3-phosphate  (cytosol)
   Genes: 1598_._297_._peg_._1930

Genes: 1598_._297_._peg_._602, 1598_._297_._peg_._878, 1598_._297_._peg_._1930, 1598_._297_._peg_._1487